One subsystem of AGORA2 Escherichia coli ATCC 25922, a genome-scale metabolic model of Escherichia coli ATCC 25922, version 2.01: 19 reactions and 12 genes.

reaction | equation | compartment | EC | gene rule | PMID
8-amino-7-oxononanoate synthase | L-alanine + H+ + Pimeloyl-CoA <-> 8-Amino-7-oxononanoate + CO2 + CoA | cytosol | 2.3.1.47 | - | -
adenosylmethionine-8-amino-7-oxononanoate transaminase | 8-Amino-7-oxononanoate + S-Adenosyl-L-methionine <-> S-Adenosyl-4-methylthio-2-oxobutanoate + 7,8-Diaminononanoate | cytosol | 2.6.1.62 | 1322345.3.4743.peg | -
dethiobiotin synthase | ATP + CO2 + 7,8-Diaminononanoate -> ADP + Dethiobiotin + 3 H+ + phosphate | cytosol | 6.3.3.3 | 1322345.3.2109.peg or 1322345.3.4747.peg | -
Biotin synthase | S-Adenosyl-L-methionine + Dethiobiotin + Sulfur -> Biotin + 5-Deoxyadenosine + H+ + L-methionine | cytosol | 2.8.1.6 | 1322345.3.4744.peg | -
Biotin-amide amidohydrolase | Biotin amide + H2O <-> Biotin + Ammonium | cytosol | - | WP_001298411.1 or DR76_RS02535 | -
Biotin sulfoxide reductase | d-biotin d-sulfoxide + H+ + NADH -> Biotin + H2O + NAD+ | cytosol | 1.-.-.- | DR76_RS04845 | -
Biotin sulfoxide reductase | d-biotin d-sulfoxide + H+ + NADPH -> Biotin + H2O + NADP+ | cytosol | 1.-.-.- | DR76_RS04845 | -
biotin-carboxyl-carrier-protein:carbon-dioxide ligase (ADP-forming) | Holocarboxylase (biotin covalent bound to Lys residue of apoC) + ATP + Bicarbonate -> ADP + Carboxybiotin-carboxyl-carrier protein + H+ + phosphate | cytosol | - | (DR76_RS10440 and DR76_RS06475 and DR76_RS06480 and unknown gene) or WP_000815579.1 | -
Biotinidase (Biotin) | Biocytin + H2O -> Biotin + L-lysine | cytosol | 3.5.1.12 | WP_001298411.1 or DR76_RS02535 | -
Malonyl-CoA methyltransferase BioC | S-Adenosyl-L-methionine + Malonyl-CoA -> S-Adenosyl-L-homocysteine + Malonyl-CoA methyl ester | cytosol | 2.1.1.197 | - | -
Malonyl-CoA condensation catalyzed by FabH | H+ + Malonyl-[acyl-carrier protein] + Malonyl-CoA methyl ester -> 3-ketoglutaryl-ACP methyl ester + CO2 + CoA | cytosol | - | - | -
3-ketoacyl-ACP-reductase (FabG) | 3-ketoglutaryl-ACP methyl ester + H+ + NADPH -> 3-hydroxyglutaryl-ACP methyl ester + NADP+ | cytosol | - | - | -
3-hydroxyacyl-ACP-dehydratase (FabZ) | 3-hydroxyglutaryl-ACP methyl ester -> Enoylglutaryl-ACP methyl ester + H2O | cytosol | - | - | -
Enoyl-ACP-reductase (FabI) | Enoylglutaryl-ACP methyl ester + H+ + NADPH -> Glutaryl-ACP methyl ester + NADP+ | cytosol | - | - | -
Glutaryl-ACP condensation catalyzed by FabB or FabF | Glutaryl-ACP methyl ester + H+ + Malonyl-[acyl-carrier protein] -> 3-ketopimeloyl-ACP methyl ester + acyl carrier protein + CO2 | cytosol | - | - | -
3-ketoacyl-ACP-reductase (FabG) | 3-ketopimeloyl-ACP methyl ester + H+ + NADPH -> 3-hydroxypimeloyl-ACP methyl ester + NADP+ | cytosol | - | - | -
3-hydroxyacyl-ACP-dehydratase (FabZ) | 3-hydroxypimeloyl-ACP methyl ester -> Enoylpimeloyl-ACP methyl ester + H2O | cytosol | - | - | -
Enoyl-ACP-reductase (FabI) | Enoylpimeloyl-ACP methyl ester + H+ + NADPH -> NADP+ + Pimeloyl-ACP methyl ester | cytosol | - | - | -
Cleavage of ester from pimeloyl-ACP methyl ester (BioH) | H2O + Pimeloyl-ACP methyl ester -> H+ + methanol + Pimeloyl-ACP | cytosol | 3.1.1.85 | 1322345.3.324_4.peg | -

Subsystem: Biotin metabolism